AGORA2 Salmonella enterica subsp enterica serovar Pomona str ATCC 10729: Methane metabolism
Organism: Salmonella enterica subsp enterica serovar Pomona str ATCC 10729
5 reactions and 5 genes.

1. 6-phospho-3-hexuloisomerase (6P3HXI), EC 5.3.1.27
   D-arabino-6-Phospho-hex-3-ulose <=> D-Fructose 6-phosphate  (cytosol)
   Genes: WP_001149570.1 or SEEPO729_RS00885
   MetaNetX MNXR85335

2. alpha,beta-Dihydroxyethyl-TPP:formaldehyde glycolaldehydetransferase (FALDGAT)
   alpha,beta-Dihydroxyethyl-ThDP + formaldehyde <=> glycerone + H+ + Thiamine diphosphate  (cytosol)
   Genes: WP_000006768.1

3. D-Xylulose-5-phosphate:formaldehyde glycolaldehydetransferase (X5PGAT)
   formaldehyde + D-xylulose 5-phosphate(2-) <=> glycerone + Glyceraldehyde 3-phosphate  (cytosol)
   Genes: WP_000006768.1

4. formaldehyde dehydrogenase (FALDH2), EC 1.1.1, 1.1.1.284
   hydroxymethylglutathione + NAD+ <=> S-formylglutathionate(1-) + H+ + NADH  (cytosol)
   Genes: SEEPO729_RS10885
   MetaNetX MNXR2062

5. S-(hydroxymethyl)glutathione:NADP+ oxidoreductase (SHMGTyOX), EC 1.1.1.284
   S-(hydroxymethyl)glutathione(1-) + NADP+ <=> S-formylglutathionate(1-) + H+ + NADPH  (cytosol)
   Genes: WP_000646115.1 or SEEPO729_RS10885
   MetaNetX MNXR8605